NAD/NADP-NADH/NADPH cytosolic interconversion (yeast) in an organism or community that the file does not name
Subsystem of GCF_000154205.1_ASM15420v1_genomic (zimmmermann-kogadeeva-group/GEMsembler), a genome-scale metabolic model of an organism or community that the file does not name. It holds 19 reactions and 3 genes.

1. ATP:NAD+ 2'-phosphotransferase, EC 2.7.1.23
   ATP + NAD → H+ + ADP + NADP  (cytosol)
   Genes: NZ_DS362247.1_242846_241980

2. ATP:NADH 2'-phosphotransferase, EC 2.7.1.86, 2.7.1.96
   ATP + NADH → H+ + ADP + NADPH  (cytosol)
   Genes: NZ_DS362247.1_242846_241980

3. Isocitrate:NADP+ oxidoreductase (decarboxylating), EC 1.1.1.42
   NADP + Isocitrate → CO2 + 2-Oxoglutarate + NADPH  (cytosol)
   Genes: NZ_DS362242.1_131651_130515

4. Acetaldehyde:NADP+ oxidoreductase, EC 1.2.1.4
   H2O + NADP + Acetaldehyde → 2 H+ + NADPH + Acetate  (cytosol)

5. D-glucose-6-phosphate:NADP+ 1-oxidoreductase, EC 1.1.1.49
   NADP + D-glucose-6-phosphate ⇌ H+ + NADPH + 6-phospho-D-glucono-1-5-lactone  (cytosol)
   Genes: NZ_DS362244.1_122315_123742

6. beta-D-Glucose-6-phosphate:NADP+ 1-oxoreductase, EC 1.1.1.49
   NADP + beta-D-Glucose 6-phosphate ⇌ H+ + NADPH + 6-phospho-D-glucono-1-5-lactone  (cytosol)
   Genes: NZ_DS362244.1_122315_123742

7. D-glucose-6-phosphate:NADP+ 1-oxidoreductase, EC 1.1.1.49
   NADP + 6-O-phosphonato-alpha-D-glucopyranose ⇌ H+ + NADPH + 6-phospho-D-glucono-1-5-lactone  (cytosol)
   Genes: NZ_DS362244.1_122315_123742

8. Isocitrate:NADP+ oxidoreductase (decarboxylating), EC 1.1.1.42
   NADP + Isocitrate ⇌ H+ + NADPH + Oxalosuccinate  (cytosol)
   Genes: NZ_DS362242.1_131651_130515

9. oxalosuccinate carboxy-lyase (2-oxoglutarate-forming), EC 1.1.1.42
   H+ + Oxalosuccinate → CO2 + 2-Oxoglutarate  (cytosol)
   Genes: NZ_DS362242.1_131651_130515

10. Isocitrate:NADP+ oxidoreductase, EC 1.1.1.42
   NADP + D-threo-Isocitric acid ⇌ H+ + NADPH + Oxalosuccinate  (cytosol)
   Genes: NZ_DS362242.1_131651_130515

11. Isocitrate:NADP+ oxidoreductase, EC 1.1.1.42
   NADP + D-erythro-Isocitric acid ⇌ H+ + NADPH + Oxalosuccinate  (cytosol)
   Genes: NZ_DS362242.1_131651_130515

12. 6-Oxohexanoate:NADP oxidoreductase, EC 1.2.1.4
   H2O + NADP + 6-Oxohexanoate ⇌ 2 H+ + NADPH + Adipate  (cytosol)

13. NAD kinase (GTP), EC 2.7.1.23
   NAD + GTP → H+ + NADP + GDP  (cytosol)
   Genes: NZ_DS362247.1_242846_241980

14. NAD kinase (dATP), EC 2.7.1.23
   NAD + dATP → H+ + NADP + dADP  (cytosol)
   Genes: NZ_DS362247.1_242846_241980

15. NAD kinase (dGTP), EC 2.7.1.23
   NAD + dGTP → H+ + NADP + dGDP  (cytosol)
   Genes: NZ_DS362247.1_242846_241980

16. NAD kinase (dCTP), EC 2.7.1.23
   NAD + dCTP → H+ + NADP + dCDP  (cytosol)
   Genes: NZ_DS362247.1_242846_241980

17. NAD kinase (dTTP), EC 2.7.1.23
   NAD + TTP → H+ + NADP + dTDP  (cytosol)
   Genes: NZ_DS362247.1_242846_241980

18. Isocitrate:NADP+ oxidoreductase (decarboxylating), EC 1.1.1.42
   NADP + D-threo-Isocitric acid → CO2 + 2-Oxoglutarate + NADPH  (cytosol)
   Genes: NZ_DS362242.1_131651_130515

19. Isocitrate:NADP+ oxidoreductase (decarboxylating), EC 1.1.1.42
   NADP + D-erythro-Isocitric acid → CO2 + 2-Oxoglutarate + NADPH  (cytosol)
   Genes: NZ_DS362242.1_131651_130515